Cysteine and methionine metabolism in Mycoplasmoides pneumoniae M129
Subsystem of 272634.6 (emmamglass/PATHGENN), a genome-scale metabolic model of Mycoplasmoides pneumoniae M129. It holds 4 reactions and 3 genes.
The model file names no subsystems; reactions are grouped by the subsystem or pathway that their identifiers have in BiGG, VMH, KEGG or MetaCyc, so a group may be only a fragment of its pathway.
The model names genes by KEGG entries, such as mdv:C5Q96_00430. These are probably homologs, not this organism's own genes.

1. 2-keto-4-methylthiobutyrate transamination (rxn32249_c), EC 2.6.1.5, 2.6.1.57
   4-methylthio 2-oxobutyrate + L-Glutamate <=> 2-Oxoglutarate + L-Methionine  (cytosol)
   Genes: mdv:C5Q96_00430

2. Methionine Adenosyltransferase (rxn28979_c), EC 2.5.1.6
   L-Methionine + H2O + ATP => S-Adenosyl-L-methionine + Phosphate + PPi + H+  (cytosol)
   Genes: mpn:MPN060

3. 3-Mercaptolactate:NAD+ oxidoreductase (rxn02228_c), EC 1.1.1.27
   3-Mercaptolactate + NAD <=> Mercaptopyruvate + NADH + H+  (cytosol)
   Genes: mpj:MPNE_0786

4. L-Cysteine:Nad+ Oxidoreductase (rxn00644_c), EC 1.8.1.6
   NAD + 2 L-Cysteine <=> NADH + H+ + L-Cystine  (cytosol)